Fructose and mannose metabolism - Chlamydia trachomatis RC-L2/55
KEGG pathway ctrc00051
Organism: Chlamydia trachomatis RC-L2/55 (Prokaryotes > Bacteria > Chlamydiota > Chlamydia)
Projected from a reference pathway through KEGG orthologs, so not all of it need apply to this organism.
Only part of this genome's gene assignments is listed here.
Class: Metabolism > Carbohydrate metabolism

Reactions
* D-Mannose 6-phosphate <=> D-Mannose 1-phosphate (R01818, EC 5.4.2.8). Catalysed by phosphomannomutase: CTRC55_01525.
* D-Fructose 6-phosphate => D-Fructose 1,6-bisphosphate. ATP + D-Fructose 6-phosphate <=> ADP + D-Fructose 1,6-bisphosphate (R00756, EC 2.7.1.11). Catalysed by 6-phosphofructokinase 1: CTRC55_01060.
* D-Fructose 6-phosphate <=> D-Fructose 1,6-bisphosphate. Diphosphate + D-Fructose 6-phosphate <=> Orthophosphate + D-Fructose 1,6-bisphosphate (R00764, EC 2.7.1.90). Catalysed by diphosphate-dependent phosphofructokinase: CTRC55_01070.
* D-Fructose 1,6-bisphosphate <=> D-Glyceraldehyde 3-phosphate. D-Fructose 1,6-bisphosphate <=> Glycerone phosphate + D-Glyceraldehyde 3-phosphate (R01068, EC 4.1.2.13). Catalysed by fructose-bisphosphate aldolase, class I: CTRC55_01110.
* D-Glyceraldehyde 3-phosphate <=> Glycerone phosphate (R01015, EC 5.3.1.1). Catalysed by triosephosphate isomerase (TIM): tpiA (CTRC55_01700).
* D-Fructose 1-phosphate <=> Glycerone phosphate + D-Glyceraldehyde (R02568, EC 4.1.2.13). Catalysed by fructose-bisphosphate aldolase, class I: CTRC55_01110.
